Valine, leucine and isoleucine biosynthesis in Corynebacterium uterequi
Subsystem of KBase model GCF_001021065.1, a genome-scale metabolic model of Corynebacterium uterequi. It holds 8 reactions and 6 genes.
The model file names no subsystems; reactions are grouped by the subsystem or pathway that their identifiers have in BiGG, VMH, KEGG or MetaCyc, so a group may be only a fragment of its pathway.

reaction | equation | compartment | EC | gene rule | PMID
acetyl-CoA:3-methyl-2-oxobutanoate C-acetyltransferase (thioester-hydrolysing, carboxymethyl-forming) | H2O + Acetyl-CoA + 3-Methyl-2-oxobutanoate → CoA + H+ + 2-Isopropylmalate | cytosol | 2.3.3.13, 4.1.3.12 | CUTER_RS00705 | -
2-Isopropylmalate hydro-lyase | 2-Isopropylmalate ⇌ H2O + 2-Isopropylmaleate | cytosol | 4.2.1.33 | CUTER_RS04755 or CUTER_RS04750 or (CUTER_RS04750 and CUTER_RS04755) | -
3-Isopropylmalate hydro-lyase | 3-Isopropylmalate ⇌ H2O + 2-Isopropylmaleate | cytosol | 4.2.1.33 | CUTER_RS04755 or CUTER_RS04750 or (CUTER_RS04750 and CUTER_RS04755) | -
(S)-2-Aceto-2-hydroxybutanoate:NADP+ oxidoreductase (isomerizing) | 2-Aceto-2-hydroxybutanoate ⇌ (R)-3-Hydroxy-3-methyl-2-oxopentanoate | cytosol | 1.1.1.86, 5.4.99.3 | CUTER_RS04645 | -
(R)-2,3-Dihydroxy-3-methylpentanoate:NADP+ oxidoreductase (isomerizing) | NADP + 2,3-Dihydroxy-3-methylvalerate ⇌ NADPH + H+ + (R)-3-Hydroxy-3-methyl-2-oxopentanoate | cytosol | 1.1.1.86 | CUTER_RS04645 | -
3-Isopropylmalate:NAD+ oxidoreductase | NAD + 3-Isopropylmalate ⇌ NADH + H+ + 2-isopropyl-3-oxosuccinate | cytosol | 1.1.1.85 | CUTER_RS04675 | -
(R)-2,3-Dihydroxy-3-methylpentanoate hydro-lyase | 2,3-Dihydroxy-3-methylvalerate → H2O + 3MOP | cytosol | 4.2.1.9 | CUTER_RS04620 | -
(R)-2,3-Dihydroxy-3-methylbutanoate:NADP+ oxidoreductase (isomerizing) | NADP + 2,3-Dihydroxy-isovalerate ⇌ NADPH + H+ + 2-Oxo-3-hydroxyisovalerate | cytosol | 1.1.1.86 | CUTER_RS04645 | -

Genes: CUTER_RS00705, CUTER_RS04645, CUTER_RS04755, CUTER_RS04750, CUTER_RS04675, CUTER_RS04620